De Novo Triacylglycerol Biosynthesis TG(a-25:0/15:0/i-14:0) (SMP0107032, PW108073)

Organism: Rattus norvegicus
Category: Metabolic

Reactions:
1. NADH + Dihydroxyacetone phosphate + Hydrogen Ion => NAD + Glycerol 3-phosphate; enzyme: Glycerol-3-phosphate dehydrogenase [NAD(+)], cytoplasmic (Gpd1l)
2. Anteisopentacosanoyl-CoA + Glycerol 3-phosphate => Coenzyme A + LPA(a-25:0/0:0); enzyme: Glycerol-3-phosphate acyltransferase 2, mitochondrial (Gpat2)
3. Transport: LPA(a-25:0/0:0) [Mitochondrial Outer Membrane] => LPA(a-25:0/0:0) [Endoplasmic Reticulum Membrane]
4. LPA(a-25:0/0:0) + Pentadecanoyl-CoA => Coenzyme A + PA(a-25:0/15:0); enzyme: 1-acylglycerol-3-phosphate O-acyltransferase 1
5. PA(a-25:0/15:0) + Water => DG(a-25:0/15:0/0:0) + Phosphate; enzyme: Lipin 2
6. DG(a-25:0/15:0/0:0) + Isotetradecanoyl-CoA => Coenzyme A + TG(a-25:0/15:0/i-14:0); enzyme: Diacylglycerol O-acyltransferase (Dgat1)

Linked pathways:
Glycolysis via Dihydroxyacetone phosphate

Proteins:
Glycerol-3-phosphate dehydrogenase [NAD(+)] (Gpd1l, D3ZAP9); Glycerol-3-phosphate acyltransferase 2, mitochondrial (Gpat2, D3ZI76); 1-acylglycerol-3-phosphate O-acyltransferase 1; Lipin 2; Diacylglycerol O-acyltransferase 1 (Dgat1, Q9ERM3)

Metabolites:
Anteisopentacosanoyl-CoA; Coenzyme A; DG(a-25:0/15:0/0:0); Dihydroxyacetone phosphate; Glycerol 3-phosphate; Hydrogen Ion; Isotetradecanoyl-CoA; LPA(a-25:0/0:0); NAD; NADH; PA(a-25:0/15:0); Pentadecanoyl-CoA; Phosphate; TG(a-25:0/15:0/i-14:0); Water

Summary:
A triglyceride (TG, triacylglycerol, TAG, or triacylglyceride) is an ester derived from glycerol and three fatty acids. Triglycerides are the main constituents of body fat in humans and other animals, as well as vegetable fat. They are also present in the blood to enable the bidirectional transference of adipose fat and blood glucose from the liver, and are a major component of human skin oils (Wikipedia). De novo biosynthesis of triglycerides is also known as the phosphatidic acid pathway, and it is mainly associated with the liver and adipose tissue. All membrane-localized enzymes are coloured dark green in the image. First, dihydroxyacetone phosphate (or glycerone phosphate) from glycolysis is used by the cytosolic enzyme glycerol-3-phosphate dehydrogenase [NAD(+)] to synthesize sn-glycerol 3-phosphate. Second, the mitochondrial outer membrane enzyme glycerol-3-phosphate acyltransferase esterifies an acyl-group to the sn-1 position of sn-glycerol 3-phosphate to form 1-acyl-sn-glycerol 3-phosphate (lysophosphatidic acid or LPA). The next three steps are localized to the endoplasmic reticulum membrane. The enzyme 1-acyl-sn-glycerol-3-phosphate acyltransferase converts LPA into phosphatidic acid (1,2-diacyl-sn-glycerol 3-phosphate) by esterifying an acyl-group to the sn-2 position of the glycerol backbone. Next, magnesium-dependent phosphatidate phosphatase catalyzes the conversion of phosphatidic acid into diacylglycerol. Last, the enzyme diacylglycerol O-acyltransferase synthesizes triacylglycerol from diacylglycerol and a fatty acyl-CoA.